A KEGG organism pathway
Organism: Klebsiella pneumoniae subsp. pneumoniae KPNIH31 (Prokaryotes > Bacteria > Enterobacteria > Klebsiella)
The steps and any description are KEGG's general ones. This genome's genes are matched to them by orthology.

Interactions and regulation (reference wiring, genes placed by orthology)
  Key: -> activation, -| inhibition, => induced expression, =| repressed expression, --- binding, -+- dissociation, ..> indirect effect, -/- lost interaction, ... state change.
  Sulfate/Thiosulfate is linked to the complex of KPNIH31_18610 [cysA] + cysW + KPNIH31_18620 [cysU] + KPNIH31_18625 [cysP] (relation type not given)
  Orthophosphate is linked to the complex of KPNIH31_25810 [pstB] + pstA + pstC + KPNIH31_25825 [pstS] (relation type not given)
  Nitrate/Nitrite/Cyanate is linked to the complex of KPNIH31_15545 [nrtC] + KPNIH31_15550 [nrtB] + KPNIH31_15555 [nrtA] (relation type not given)
  L-Lysine/L-Arginine/L-Ornithine is linked to the complex of KPNIH31_06825 [argT]/KPNIH31_17960 [argT] + KPNIH31_17950 [hisQ] + KPNIH31_17945 [hisM] + KPNIH31_17940 [hisP] (relation type not given)
  L-Glutamine is linked to the complex of glnQ + glnP + glnH (relation type not given)
  Orthophosphoric monoester is linked to the complex of KPNIH31_05520 [phnC] + KPNIH31_05505 [phnE]/KPNIH31_05510 [phnE] + KPNIH31_05515 [phnD] (relation type not given)
  L-Histidine is linked to the complex of KPNIH31_17940 [hisP] + KPNIH31_17950 [hisQ] + KPNIH31_17945 [hisM] + KPNIH31_17955 [hisJ] (relation type not given)
  Lipopolysaccharide is linked to the complex of KPNIH31_16920 [wzt] + KPNIH31_16915 [wzm] (relation type not given)
  Taurine is linked to the complex of tauB + KPNIH31_05650 [tauC] + tauA (relation type not given)
  Alkanesulfonate is linked to the complex of ssuB/KPNIH31_14580 [ssuB] + ssuC/KPNIH31_14585 [ssuC] + KPNIH31_09155 [ssuA] group (KPNIH31_09155 [ssuA], KPNIH31_14590 [ssuA], KPNIH31_14595 [ssuA], KPNIH31_20465 [ssuA]) (relation type not given)
  4-Amino-5-hydroxymethyl-2-methylpyrimidine/N-Formyl-4-amino-5-aminomethyl-2-methylpyrimidine is linked to the complex of KPNIH31_13150 [thiZ] + KPNIH31_13155 [thiX] + KPNIH31_13160 [thiY] (relation type not given)
  L-Arginine is linked to the complex of KPNIH31_08785 [artP] + KPNIH31_08775 [artQ] + artM + KPNIH31_08780 [artI] + KPNIH31_02245 [artJ]/KPNIH31_08765 [artJ] (relation type not given)
  L-Glutamate/L-Aspartate is linked to the complex of artP + KPNIH31_07665 [gltJ] + KPNIH31_07660 [gltK] + KPNIH31_07670 [gltI] (relation type not given)
  Spermidine/Putrescine is linked to the complex of potA + potB + potC + potD (relation type not given)
  Thiamine is linked to the complex of thiQ + thiP + tbpA (relation type not given)
  Fe3+ is linked to the complex of KPNIH31_13610 [afuC]/KPNIH31_14470 [afuC] + KPNIH31_13600 [afuB]/KPNIH31_14475 [afuB] + KPNIH31_13605 [afuA]/KPNIH31_14480 [afuA] (relation type not given)
  Molybdate is linked to the complex of KPNIH31_08105 [modF] + modC + modB + modA/KPNIH31_14685 [modA]/KPNIH31_15775 [modA] (relation type not given)
  L-Cystine is linked to the complex of KPNIH31_16505 [tcyC] + KPNIH31_16510 [tcyB] + KPNIH31_16520 [tcyA] (relation type not given)
  Lipoprotein is linked to the complex of lolD + KPNIH31_09865 [lolC_E_F]/KPNIH31_09875 [lolC_E_F] (relation type not given)
  Putrescine is linked to the complex of KPNIH31_08740 [potI] + potG + KPNIH31_08725 [potF] + KPNIH31_08735 [potH] (relation type not given)
  2-Aminoethylphosphonate is linked to the complex of KPNIH31_25425 [phnV] + KPNIH31_25435 [phnT] + KPNIH31_25440 [phnS] + KPNIH31_25430 [phnU] (relation type not given)
  Lipopolysaccharide is linked to the complex of KPNIH31_23040 [lptB] + KPNIH31_05285 [lptG] + KPNIH31_05290 [lptF] (relation type not given)
  Heme is linked to the complex of KPNIH31_14445 [ccmA] + KPNIH31_14440 [ccmB] + KPNIH31_14435 [ccmC] (relation type not given)
  Maltose/Maltodextrin is linked to the complex of KPNIH31_01435 [malK]/KPNIH31_06230 [malK] + malG + malF + malE (relation type not given)
  Betaine/Choline/L-Proline is linked to the complex of KPNIH31_19715 [proV] + KPNIH31_19720 [proW] + proX (relation type not given)
  Betaine/Choline/L-Proline is linked to the complex of KPNIH31_17270 [opuA] + KPNIH31_17265 [opuBD]/KPNIH31_17275 [opuBD] + KPNIH31_17280 [opuC] (relation type not given)
  Galactose oligosaccharide/Cyclomaltodextrin/Maltodextrin is linked to the complex of KPNIH31_01435 [malK]/KPNIH31_06230 [malK] + KPNIH31_06250 [ganQ] + KPNIH31_06245 [ganP] + KPNIH31_06240 [cycB] (relation type not given)
  L-Valine/L-Leucine/L-Isoleucine is linked to the complex of livF/KPNIH31_05580 [livF]/KPNIH31_15805 [livF] + livG/KPNIH31_15810 [livG] + livM/KPNIH31_05590 [livM]/KPNIH31_15815 [livM] + KPNIH31_05595 [livH]/KPNIH31_15820 [livH]/KPNIH31_24130 [livH] + KPNIH31_05600 [livK] group (KPNIH31_05600 [livK], KPNIH31_15825 [livK], KPNIH31_24135 [livK], KPNIH31_24155 [livK]) (relation type not given)
  Mannitol/D-Sorbitol is linked to KPNIH31_01435 [malK]/KPNIH31_06230 [malK] (relation type not given)
  D-Methionine is linked to the complex of metN/KPNIH31_11200 [metN]/KPNIH31_20490 [metN] + KPNIH31_03090 [metI] group (KPNIH31_03090 [metI], KPNIH31_11205 [metI], KPNIH31_12430 [metI], KPNIH31_20485 [metI]) + metQ group (metQ, KPNIH31_11195 [metQ], KPNIH31_12440 [metQ], KPNIH31_20480 [metQ], KPNIH31_25260 [metQ]) (relation type not given)
  Urea is linked to the complex of KPNIH31_08285 [urtE]/KPNIH31_12235 [urtE] + KPNIH31_12230 [urtD] + KPNIH31_12225 [urtC] + KPNIH31_12220 [urtB] + KPNIH31_12215 [urtA] (relation type not given)
  Pectate/D-Galacturonate is linked to the complex of KPNIH31_21010 [togA] + KPNIH31_21005 [togN] + KPNIH31_21000 [togM] + KPNIH31_21015 [togB] (relation type not given)
  Oligopeptide is linked to the complex of KPNIH31_15385 [oppF] + oppD + KPNIH31_15395 [oppC] + oppB + KPNIH31_09300 [oppA]/KPNIH31_10955 [oppA]/KPNIH31_15405 [oppA] (relation type not given)
  Dipeptide/Heme/5-Aminolevulinate is linked to the complex of dppF + dppD + KPNIH31_24545 [dppC] + KPNIH31_24550 [dppB] + KPNIH31_13775 [dppA]/KPNIH31_24555 [dppA] (relation type not given)
  alpha,alpha-Trehalose/Maltose is linked to KPNIH31_01435 [malK]/KPNIH31_06230 [malK] (relation type not given)
  Glutathione is linked to the complex of KPNIH31_08600 [gsiA] + KPNIH31_08615 [gsiD] + KPNIH31_08610 [gsiC] + KPNIH31_08605 [gsiB] (relation type not given)
  Nickel(2+) is linked to the complex of nikE + nikD + nikC + KPNIH31_24295 [nikB] + KPNIH31_24290 [nikA] (relation type not given)
  Phospholipid is linked to the complex of KPNIH31_23010 [mlaF] + KPNIH31_23005 [mlaE] + KPNIH31_22995 [mlaC] + KPNIH31_23000 [mlaD] + KPNIH31_22990 [mlaB] (relation type not given)
  Vitamin B12 is linked to the complex of KPNIH31_14915 [btuD] + KPNIH31_14930 [btuC] + KPNIH31_03285 [btuF] (relation type not given)
  Coelichelin/Fe-enterobactin is linked to the complex of KPNIH31_07300 [fepB] + KPNIH31_07290 [fepD] + KPNIH31_07280 [fepC] + KPNIH31_07285 [fepG] (relation type not given)
  Fe(III)hydroxamate is linked to the complex of KPNIH31_03315 [fhuD] + KPNIH31_03310 [fhuB] + KPNIH31_03320 [fhuC] (relation type not given)
  Zinc cation is linked to the complex of znuC + znuB + znuA (relation type not given)
  Fe2+/Manganese is linked to the complex of KPNIH31_20095 [sitB] + KPNIH31_20105 [sitD] + KPNIH31_20100 [sitC] + KPNIH31_20090 [sitA] (relation type not given)
  L-Arabinose is linked to the complex of araG + araH + KPNIH31_16400 [araF] (relation type not given)
  Methyl beta-D-galactoside is linked to the complex of KPNIH31_17375 [mglA] + mglC + KPNIH31_17380 [mglB] (relation type not given)
  D-Xylose is linked to the complex of KPNIH31_24715 [xylG] + KPNIH31_24720 [xylH] + xylF (relation type not given)
  AI-2/D-Ribose/D-Xylose is linked to the complex of KPNIH31_00040 [rbsA]/KPNIH31_01830 [rbsA]/KPNIH31_07455 [rbsA] + rbsC group (rbsC, KPNIH31_01825 [rbsC], KPNIH31_07445 [rbsC], KPNIH31_07450 [rbsC]) + KPNIH31_00050 [rbsB]/KPNIH31_01820 [rbsB]/KPNIH31_07460 [rbsB] (relation type not given)
  D-Galactofuranose is linked to the complex of KPNIH31_02555 [ytfQ] + KPNIH31_02565 [ytfR] + KPNIH31_02570 [ytfT]/KPNIH31_02575 [ytfT] (relation type not given)
  Cobalt ion is linked to the complex of KPNIH31_20640 [cbiQ] + KPNIH31_20650 [cbiM] + cbiO + KPNIH31_20645 [cbiN] (relation type not given)
  Nickel is linked to the complex of KPNIH31_20640 [cbiQ] + KPNIH31_20650 [cbiM] + cbiO (relation type not given)
  D-Rhamnose is linked to the complex of KPNIH31_00325 [rhaT] + KPNIH31_00315 [rhaQ] + KPNIH31_00320 [rhaP] + KPNIH31_00330 [rhaS] (relation type not given)
  Erythritol is linked to the complex of KPNIH31_07240 [eryE] + KPNIH31_07235 [eryF] + KPNIH31_07250 [eryG] (relation type not given)
  AI-2 is linked to the complex of KPNIH31_22560 [lsrA] + KPNIH31_22550 [lsrD] + KPNIH31_22555 [lsrC] + KPNIH31_22545 [lsrB] (relation type not given)
  sn-Glycerol 3-phosphate is linked to the complex of ugpC/KPNIH31_05215 [ugpC] + KPNIH31_05205 [ugpE]/KPNIH31_24090 [ugpE] + KPNIH31_05200 [ugpA]/KPNIH31_24095 [ugpA] + KPNIH31_05220 [ugpB]/KPNIH31_24100 [ugpB] (relation type not given)
  myo-Inositol is linked to the complex of KPNIH31_06715 [inositol transport system ATP-binding protein] + KPNIH31_06720 [inositol transport system permease protein] + KPNIH31_06710 [inositol transport system substrate-binding protein]/KPNIH31_15670 [inositol transport system substrate-binding protein] (relation type not given)

Genes
  KPNIH31_18625: thiosulfate transporter subunit [K02048]
  KPNIH31_25115: sulfate transporter subunit [K23163]
  KPNIH31_18620: sulfate/thiosulfate transporter subunit [K02046]
  cysW (KPNIH31_18615): sulfate/thiosulfate transporter permease subunit [K02047]
  KPNIH31_18610: sulfate/thiosulfate transporter subunit [K02045; EC 7.3.2.3]
  KPNIH31_15555: NrtA [K15576]
  KPNIH31_15550: nitrate ABC transporter permease [K15577]
  KPNIH31_15545: nitrate ABC transporter ATP-binding protein [K15578; EC 7.3.2.4]
  tauA (KPNIH31_05640): taurine ABC transporter substrate-binding protein [K15551]
  KPNIH31_05650: taurine transporter subunit [K15552]
  tauB (KPNIH31_05645): taurine transporter ATP-binding subunit [K10831; EC 7.6.2.7]
  KPNIH31_09155: alkanesulfonate transporter substrate-binding subunit [K15553]
  KPNIH31_14590: ABC transporter substrate-binding protein [K15553]
  KPNIH31_14595: sulfonate ABC transporter substrate-binding protein [K15553]
  KPNIH31_20465: ABC transporter [K15553]
  ssuC (KPNIH31_09145): alkanesulfonate transporter permease subunit [K15554]
  KPNIH31_14585: sulfonate ABC transporter permease [K15554]
  ssuB (KPNIH31_09140): aliphatic sulfonates transport ATP-binding subunit [K15555; EC 7.6.2.14]
  KPNIH31_14580: ABC transporter [K15555; EC 7.6.2.14]
  KPNIH31_13160: thiamine biosynthesis protein [K15598]
  KPNIH31_13155: ABC transporter permease [K15599]
  KPNIH31_13150: ABC transporter ATPase [K15600]
  modA (KPNIH31_08120): molybdate transporter [K02020]
  KPNIH31_14685: molybdate ABC transporter substrate-binding protein [K02020]
  KPNIH31_15775: molybdenum ABC transporter substrate-binding protein [K02020]
  modB (KPNIH31_08125): molybdate ABC transporter permease [K02018]
  modC (KPNIH31_08130): molybdate transporter ATP-binding protein [K02017; EC 7.3.2.5]
  KPNIH31_08105: molybdenum ABC transporter ATP-binding protein [K05776]
  KPNIH31_13605: ABC transporter substrate-binding protein [K02012]
  KPNIH31_14480: iron ABC transporter substrate-binding protein [K02012]
  KPNIH31_13600: ABC transporter permease [K02011]
  KPNIH31_14475: spermidine/putrescine ABC transporter permease [K02011]
  KPNIH31_13610: ABC transporter substrate-binding protein [K02010; EC 7.2.2.7]
  KPNIH31_14470: lipase [K02010; EC 7.2.2.7]
  tbpA (KPNIH31_03865): thiamine ABC transporter substrate-binding protein [K02064]
  thiP (KPNIH31_03870): thiamine ABC transporter permease [K02063]
  thiQ (KPNIH31_03875): thiamine ABC transporter ATP-binding protein [K02062; EC 7.6.2.15]
  potD (KPNIH31_09950): spermidine/putrescine ABC transporter substrate-binding protein [K11069]
  potC (KPNIH31_09955): spermidine/putrescine ABC transporter permease [K11070]
  potB (KPNIH31_09960): spermidine/putrescine ABC transporter permease [K11071]
  potA (KPNIH31_09965): putrescine/spermidine ABC transporter ATPase [K11072; EC 7.6.2.11]
  KPNIH31_08725: spermidine/putrescine ABC transporter substrate-binding protein [K11073]
  KPNIH31_08740: spermidine/putrescine ABC transporter permease [K11074]
  KPNIH31_08735: spermidine/putrescine ABC transporter permease [K11075]
  potG (KPNIH31_08730): putrescine transporter ATP-binding subunit [K11076; EC 7.6.2.16]
  KPNIH31_25440: 2-aminoethylphosphonate ABC transporter substrate-binding protein [K11081]
  KPNIH31_25425: phosphonate ABC transporter permease [K11082]
  KPNIH31_25430: 2-aminoethylphosphonate transport system permease PhnU [K11083]
  KPNIH31_25435: phosphonate ABC transporter ATP-binding protein [K11084]
  proX (KPNIH31_19725): glycine/betaine ABC transporter substrate-binding protein [K02002]
  KPNIH31_19720: glycine/betaine ABC transporter permease [K02001]
  KPNIH31_19715: glycine/betaine ABC transporter ATP-binding protein [K02000; EC 7.6.2.9]
  KPNIH31_17280: osmoprotectant uptake system substrate-binding protein [K05845]
  KPNIH31_17265: osmoprotectant uptake system permease [K05846]
  KPNIH31_17275: osmoprotectant uptake system permease [K05846]
  KPNIH31_17270: ATP-binding protein [K05847; EC 7.6.2.9]
  malE (KPNIH31_01430): sugar ABC transporter substrate-binding protein [K10108]
  malF (KPNIH31_01425): maltose transporter membrane protein [K10109]
  malG (KPNIH31_01420): maltose transporter permease [K10110]
  KPNIH31_01435: maltose/maltodextrin transporter ATP-binding protein [K10111; EC 7.5.2.-]
  KPNIH31_06230: sugar ABC transporter ATP-binding protein [K10111; EC 7.5.2.-]
  KPNIH31_06240: cyclodextrin-binding protein [K15770]
  KPNIH31_06245: arabinogalactan ABC transporter permease [K15771]
  KPNIH31_06250: arabinogalactan oligomer transport system permease GanQ [K15772]
  KPNIH31_21015: sugar ABC transporter substrate-binding protein [K10192]
  KPNIH31_21000: sugar ABC transporter permease [K10193]
  KPNIH31_21005: sugar ABC transporter permease [K10194]
  KPNIH31_21010: sugar ABC transporter ATP-binding protein [K10195]
  KPNIH31_22995: ABC transporter substrate-binding protein [K07323]
  KPNIH31_23000: phospholipid ABC transporter substrate-binding protein [K02067]
  KPNIH31_23005: ABC transporter permease [K02066]
  KPNIH31_22990: phospholipid ABC transporter substrate-binding protein [K07122]
  KPNIH31_23010: ABC transporter ATP-binding protein [K02065]
  KPNIH31_00050: D-ribose transporter subunit RbsB [K10439]
  KPNIH31_01820: transcriptional regulator [K10439]
  KPNIH31_07460: ABC transporter substrate-binding protein [K10439]
  rbsC (KPNIH31_00045): ribose ABC transporter permease [K10440]
  KPNIH31_01825: ribose ABC transporter permease [K10440]
  KPNIH31_07445: ABC transporter permease [K10440]
  KPNIH31_07450: membrane protein [K10440]
  KPNIH31_00040: sugar ABC transporter ATP-binding protein [K10441; EC 7.5.2.7]
  KPNIH31_01830: D-ribose transporter ATP-binding protein [K10441; EC 7.5.2.7]
  KPNIH31_07455: sugar ABC transporter ATPase [K10441; EC 7.5.2.7]
  KPNIH31_00035: D-ribose pyranase [K06726; EC 5.4.99.62]
  KPNIH31_16400: sugar ABC transporter substrate-binding protein [K10537]
  araH (KPNIH31_16390): L-arabinose transporter permease [K10538]
  araG (KPNIH31_16395): L-arabinose transporter ATP-binding protein [K10539; EC 7.5.2.12]
  KPNIH31_02555: sugar ABC transporter substrate-binding protein [K23508]
  KPNIH31_02570: sugar ABC transporter permease [K23509]
  KPNIH31_02575: ABC transporter permease [K23509]
  KPNIH31_02565: sugar ABC transporter ATP-binding protein [K10820; EC 7.5.2.9]
  KPNIH31_17380: sugar ABC transporter substrate-binding protein [K10540]
  mglC (KPNIH31_17370): beta-methylgalactoside transporter permease [K10541]
  KPNIH31_17375: sugar ABC transporter ATP-binding protein [K10542; EC 7.5.2.11]
  xylF (KPNIH31_24710): D-xylose transporter subunit XylF [K10543]
  KPNIH31_24720: sugar ABC transporter permease [K10544]
  KPNIH31_24715: xylose transporter [K10545; EC 7.5.2.10]
  KPNIH31_00330: ABC transporter substrate-binding protein [K10559]
  KPNIH31_00320: branched-chain amino acid ABC transporter permease [K10560]
  KPNIH31_00315: branched-chain amino acid ABC transporter permease [K10561]
  KPNIH31_00325: hypothetical protein [K10562; EC 7.5.2.-]
  KPNIH31_07250: sugar ABC transporter substrate-binding protein [K17202]
  KPNIH31_07235: sugar ABC transporter permease [K17203]
  KPNIH31_07240: sugar ABC transporter ATP-binding protein [K17204]
  KPNIH31_06710: rhizopine-binding protein [K17213]
  KPNIH31_15670: rhizopine-binding protein [K17213]
  KPNIH31_06720: ABC transporter [K17214]
  KPNIH31_06715: D-ribose transporter ATP-binding protein [K17215]
  KPNIH31_05220: ABC transporter substrate-binding protein [K05813]
  KPNIH31_24100: glycerol-3-phosphate ABC transporter substrate-binding protein [K05813]
  KPNIH31_05200: sugar ABC transporter permease [K05814]
  KPNIH31_24095: glycerol-3-phosphate transporter permease [K05814]
  KPNIH31_05205: ABC transporter permease [K05815]
  KPNIH31_24090: glycerol-3-phosphate transporter membrane protein [K05815]
  KPNIH31_05215: ABC transporter [K05816; EC 7.6.2.10]
  ugpC (KPNIH31_24085): glycerol-3-phosphate transporter ATP-binding subunit [K05816; EC 7.6.2.10]
  KPNIH31_25825: phosphate ABC transporter substrate-binding protein [K02040]
  pstC (KPNIH31_25820): phosphate transporter permease subunit PstC [K02037]
  pstA (KPNIH31_25815): phosphate transporter permease subunit PtsA [K02038]
  KPNIH31_25810: phosphate ABC transporter ATP-binding protein [K02036; EC 7.3.2.1]
  KPNIH31_05515: phosphonate ABC transporter substrate-binding protein [K02044]
  KPNIH31_05505: phosphonate ABC transporter permease [K02042]
  KPNIH31_05510: phosphonate ABC transporter permease [K02042]
  KPNIH31_05520: phosphonate ABC transporter ATP-binding protein [K02041; EC 7.3.2.2]
  KPNIH31_06825: ABC transporter substrate-binding protein [K10013]
  KPNIH31_17960: histidine ABC transporter substrate-binding protein HisJ [K10013]
  KPNIH31_17945: amino acid ABC transporter permease [K10015]
  KPNIH31_17950: amino acid ABC transporter permease [K10016]
  KPNIH31_17940: amino acid transporter [K10017; EC 7.4.2.1]
  KPNIH31_17955: histidine ABC transporter substrate-binding protein HisJ [K10014]
  glnH (KPNIH31_08480): glutamine ABC transporter substrate-bindnig protein [K10036]
  glnP (KPNIH31_08475): glutamine ABC transporter permease [K10037]
  glnQ (KPNIH31_08470): glutamine ABC transporter ATP-binding protein [K10038; EC 7.4.2.1]
  KPNIH31_02245: arginine ABC transporter substrate-binding protein [K09996]
  KPNIH31_08765: arginine ABC transporter substrate-binding protein [K09996]
  KPNIH31_08780: arginine ABC transporter substrate-binding protein [K09997]
  artM (KPNIH31_08770): arginine transporter permease subunit ArtM [K09998]
  KPNIH31_08775: arginine transporter permease subunit ArtQ [K09999]
  KPNIH31_08785: arginine ABC transporter ATP-binding protein [K10000; EC 7.4.2.1]
  KPNIH31_07670: amino acid transporter [K10001]
  KPNIH31_07660: amino acid ABC transporter permease [K10002]
  KPNIH31_07665: amino acid ABC transporter permease [K10003]
  artP (KPNIH31_07655): arginine transporter ATP-binding subunit [K10004; EC 7.4.2.1]
  KPNIH31_16520: cystine transporter subunit [K02424]
  KPNIH31_16510: amino acid ABC transporter permease [K10009]
  KPNIH31_16505: amino acid ABC transporter ATP-binding protein [K10010; EC 7.4.2.1]
  KPNIH31_05600: branched-chain amino acid ABC transporter substrate-binding protein [K01999]
  KPNIH31_15825: amino acid ABC transporter substrate-binding protein [K01999]
  KPNIH31_24135: leucine ABC transporter substrate-binding protein [K01999]
  KPNIH31_24155: leucine ABC transporter substrate-binding protein [K01999]
  KPNIH31_05595: branched-chain amino acid ABC transporter permease [K01997]
  KPNIH31_15820: branched-chain amino acid transporter permease subunit LivH [K01997]
  KPNIH31_24130: branched-chain amino acid transporter permease subunit LivH [K01997]
  KPNIH31_05590: branched-chain amino acid ABC transporter permease [K01998]
  KPNIH31_15815: branched-chain amino acid ABC transporter permease [K01998]
  livM (KPNIH31_24125): leucine/isoleucine/valine transporter permease subunit [K01998]
  livG (KPNIH31_05585): leucine/isoleucine/valine transporter ATP-binding subunit [K01995]
  KPNIH31_15810: ABC transporter [K01995]
  livG (KPNIH31_24120): leucine/isoleucine/valine transporter ATP-binding subunit [K01995]
  KPNIH31_05580: amino acid ABC transporter ATPase [K01996]
  KPNIH31_15805: ABC transporter ATP-binding protein [K01996]
  livF (KPNIH31_24115): leucine/isoleucine/valine transporter ATP-binding subunit [K01996]
  metQ (KPNIH31_03095): DL-methionine transporter substrate-binding subunit [K02073]
  KPNIH31_11195: methionine-binding protein [K02073]
  KPNIH31_12440: metal ABC transporter substrate-binding protein [K02073]
  metQ (KPNIH31_14925): DL-methionine transporter substrate-binding subunit [K02073]
  KPNIH31_20480: metal ABC transporter substrate-binding protein [K02073]
  KPNIH31_25260: membrane protein [K02073]
  KPNIH31_03090: DL-methionine transporter permease subunit [K02072]
  KPNIH31_11205: methionine ABC transporter permease [K02072]
  KPNIH31_12430: metal ABC transporter permease [K02072]
  KPNIH31_20485: ABC transporter permease [K02072]
  metN (KPNIH31_03085): DL-methionine transporter ATP-binding subunit [K02071]
  KPNIH31_11200: methionine ABC transporter ATP-binding protein [K02071]
  KPNIH31_20490: methionine ABC transporter ATP-binding protein [K02071]
  KPNIH31_12215: branched-chain amino acid ABC transporter substrate-binding protein [K11959]
  KPNIH31_12220: urea ABC transporter permease [K11960]
  KPNIH31_12225: amino acid ABC transporter permease [K11961]
  KPNIH31_12230: urea ABC transporter ATP-binding protein [K11962]
  KPNIH31_08285: branched-chain amino acid ABC transporter ATP-binding protein [K11963]
  KPNIH31_12235: urea ABC transporter ATP-binding protein [K11963]
  KPNIH31_09300: peptide ABC transporter substrate-binding protein [K15580]
  KPNIH31_10955: peptide ABC transporter substrate-binding protein [K15580]
  KPNIH31_15405: peptide ABC transporter substrate-binding protein [K15580]
  oppB (KPNIH31_15400): oligopeptide transporter permease [K15581]
  KPNIH31_15395: peptide ABC transporter permease [K15582]
  oppD (KPNIH31_15390): oligopeptide transporter ATP-binding component [K15583]
  KPNIH31_15385: peptide ABC transporter ATP-binding protein [K10823]
  KPNIH31_13775: peptide ABC transporter substrate-binding protein [K12368]
  KPNIH31_24555: peptide ABC transporter substrate-binding protein [K12368]
  KPNIH31_24550: peptide transporter [K12369]
  KPNIH31_24545: peptide transporter [K12370]
  dppD (KPNIH31_24540): peptide ABC transporter ATP-binding protein [K12371]
  dppF (KPNIH31_24535): peptide ABC transporter ATP-binding protein [K12372]
  KPNIH31_10850: peptide ABC transporter substrate-binding protein [K19226]
  KPNIH31_10845: peptide ABC transporter permease [K19227]
  KPNIH31_10840: peptide ABC transporter permease [K19228]
  KPNIH31_10835: peptide ABC transporter ATP-binding protein [K19229]
  KPNIH31_10830: peptide ABC transporter ATP-binding protein [K19230]
  KPNIH31_24290: nickel ABC transporter substrate-binding protein [K15584]
  KPNIH31_24295: nickel transporter permease NikB [K15585]
  nikC (KPNIH31_24300): nickel transporter permease NikC [K15586]
  nikD (KPNIH31_24305): nickel ABC transporter ATP-binding protein [K15587; EC 7.2.2.11]
  nikE (KPNIH31_24310): nickel ABC transporter ATP-binding protein [K10824; EC 7.2.2.11]
  KPNIH31_08605: glutathione ABC transporter substrate-binding protein [K13889]
  KPNIH31_08610: glutathione ABC transporter permease [K13890]
  KPNIH31_08615: glutathione ABC transporter permease [K13891]
  KPNIH31_08600: glutathione ABC transporter ATP-binding protein [K13892]
  KPNIH31_17500: antibiotic ABC transporter substrate-binding protein [K13893]
  KPNIH31_17505: microcin ABC transporter permease [K13894]
  KPNIH31_17510: microcin ABC transporter permease [K13895]
  KPNIH31_17515: microcin ABC transporter ATP-binding protein [K13896]
  KPNIH31_07300: iron-enterobactin ABC transporter substrate-binding protein [K23185]
  KPNIH31_07290: iron-enterobactin transporter membrane protein [K23186]
  KPNIH31_07285: iron-enterobactin transporter permease [K23187]
  KPNIH31_07280: iron-enterobactin transporter ATP-binding protein [K23188; EC 7.2.2.17, 7.2.2.-]
  KPNIH31_03315: iron-hydroxamate transporter substrate-binding subunit [K23227]
  KPNIH31_03310: iron ABC transporter [K23228]
  KPNIH31_03320: iron-hydroxamate transporter ATP-binding subunit [K10829; EC 7.2.2.16]
  KPNIH31_03285: vitamin B12-transporter protein BtuF [K06858]
  KPNIH31_14930: Vitamin B12 import system permease BtuC [K06073]
  KPNIH31_14915: vitamin B12-transporter ATPase [K06074; EC 7.6.2.8]
  znuA (KPNIH31_16280): zinc ABC transporter substrate-binding protein [K09815]
  znuB (KPNIH31_16290): high-affinity zinc transporter membrane component [K09816]
  znuC (KPNIH31_16285): zinc ABC transporter ATPase [K09817; EC 7.2.2.20]
  KPNIH31_20090: iron ABC transporter substrate-binding protein [K11604]
  KPNIH31_20100: membrane protein [K11605]
  KPNIH31_20105: iron ABC transporter permease [K11606]
  KPNIH31_20095: manganese/iron transporter ATP-binding protein [K11607]
  KPNIH31_20645: cobalamin biosynthesis protein CbiN [K02009]
  KPNIH31_20650: cobalamin biosynthesis protein CbiM [K02007]
  KPNIH31_20640: cobalamin biosynthesis protein CbiQ [K02008]
  cbiO (KPNIH31_20635): cobalt transporter ATP-binding subunit [K02006]
  KPNIH31_22545: autoinducer 2-binding protein lsrB [K10555]
  KPNIH31_22555: ABC transporter permease [K10556]
  KPNIH31_22550: autoinducer 2 import system permease LsrD [K10557]
  KPNIH31_22560: ABC transporter ATP-binding protein [K10558]
  KPNIH31_16915: sugar ABC transporter permease [K09690]
  KPNIH31_16920: sugar ABC transporter ATP-binding protein [K09691; EC 7.5.2.14]
  KPNIH31_09865: outer membrane-specific lipoprotein transporter subunit LolC [K09808]
  KPNIH31_09875: outer membrane-specific lipoprotein transporter subunit LolE [K09808]
  lolD (KPNIH31_09870): lipoprotein ABC transporter ATP-binding protein [K09810; EC 7.6.2.-]
  KPNIH31_14430: cell shape determination protein CcmD [K02196]
  KPNIH31_14435: heme ABC transporter permease [K02195]
  KPNIH31_14440: heme ABC transporter permease [K02194]
  KPNIH31_14445: cytochrome C biogenesis protein CcmA [K02193; EC 7.6.2.5]
  KPNIH31_05290: lipopolysaccharide ABC transporter permease [K07091]
  KPNIH31_05285: lipopolysaccharide ABC transporter permease [K11720]
  KPNIH31_23040: sugar ABC transporter ATP-binding protein [K06861; EC 7.5.2.5]
  ftsX (KPNIH31_24180): cell division protein FtsX [K09811]
  KPNIH31_24185: cell division protein FtsE [K09812]
  KPNIH31_09015: lipid transporter ATP-binding/permease [K11085; EC 7.5.2.6]
  KPNIH31_06150: multidrug ABC transporter ATP-binding protein [K18889]
  KPNIH31_06155: multidrug ABC transporter ATP-binding protein [K18890]
  KPNIH31_02120: colicin V synthesis protein [K13409]
  KPNIH31_08890: amino acid ABC transporter permease [K16012]
  KPNIH31_08895: amino acid ABC transporter permease [K16013]
  KPNIH31_08860: macrolide transporter [K05685; EC 7.6.2.-]
  KPNIH31_17610: multidrug transporter membrane component/ATP-binding component [K06159]

Compounds on the reference map, across all species
Orthophosphate; L-Glutamate; D-Glucose; Heme; Manganese; Glycine; Zinc cation; L-Alanine; L-Lysine; L-Aspartate; Glutathione; Sulfate; L-Arginine; L-Glutamine; L-Serine; Copper; L-Ornithine; L-Phenylalanine; Urea; Nitrite; Sucrose; sn-Glycerol 3-phosphate; D-Fructose; Oligopeptide; Dipeptide; Choline; Glycerol; Biotin; D-Ribose; L-Leucine; Putrescine; L-Histidine; myo-Inositol; N-Acetyl-D-glucosamine; L-Proline; L-Amino acid; D-Mannose; Cobalt ion; D-Xylose; L-Valine; Cellobiose; L-Threonine; Maltose; Adenosine; Lactose; Nitrate; Taurine; Riboflavin; L-Arabinose; HCO3-; Nickel; Inosine; Uridine; Spermidine; Thiosulfate; Deoxyguanosine; D-Galacturonate; Lipopolysaccharide; Thiamine; Xylitol; Guanosine; Mannitol; L-Isoleucine; 5-Aminolevulinate; Pectate; Cytidine; Carnitine; L-Cystine; Raffinose; Erythritol; Deoxyuridine; Deoxyadenosine; Betaine; D-Sorbitol; D-Methionine; Phospholipid; Deoxycytidine; Choline sulfate; Cyclomaltodextrin; alpha,alpha-Trehalose; Orthophosphoric monoester; Hydroxyproline; Inositol 1-phosphate; 4-Trimethylammoniobutanoate; 4-Amino-5-hydroxymethyl-2-methylpyrimidine; Sodium cation; Cyanate; D-Allose; Phthalate; Xylobiose; Bacitracin; Chitobiose; Nopaline; D-Rhamnose; Xanthosine; Lipoprotein; Maltotriose; Maltodextrin; Oleandomycin; Isomaltotriose; Digalacturonate; 2-Aminoethylphosphonate; Galactose oligosaccharide; Methyl beta-D-galactoside; (E)-4-(Trimethylammonio)but-2-enoate; Octopine; Ciprofloxacin; Melibiose; Deoxyinosine; Vitamin B12; Fe(III)hydroxamate; Fe(III)dicitrate; Fe-enterobactin; Molybdate; Norfloxacin; Capsular polysaccharide; Lipo-oligosaccharide; Teichoic acid; Hemine; Sparfloxacin; Moxifloxacin; Polymyxin B; Colistin sulfate; Fe2+; Fe3+; Alkanesulfonate; Coelichelin; AI-2; Mannopine; Nickel(2+); N-Formyl-4-amino-5-aminomethyl-2-methylpyrimidine; alpha-1,5-L-Arabinobiose; alpha-1,5-L-Arabinotriose; alpha-1,5-L-Arabinotetraose; Aldotetraouronic acid; Tungstate; D-Galactofuranose; S-Methyl-L-cysteine; Maltotetraose

Name of this pathway: ABC transporters - Klebsiella pneumoniae subsp. pneumoniae KPNIH31
KEGG pathway kpy02010
Class: Environmental Information Processing > Membrane transport

The ATP-binding cassette (ABC) transporters form one of the largest known protein families, and are widespread in bacteria, archaea, and eukaryotes. They couple ATP hydrolysis to active transport of a wide variety of substrates such as ions, sugars, lipids, sterols, peptides, proteins, and drugs. The structure of a prokaryotic ABC transporter usually consists of three components; typically two integral membrane proteins each having six transmembrane segments, two peripheral proteins that bind and hydrolyze ATP, and a periplasmic (or lipoprotein) substrate-binding protein. Many of the genes for the three components form operons as in fact observed in many bacterial and archaeal genomes. On the other hand, in a typical eukaryotic ABC transporter, the membrane spanning protein and the ATP-binding protein are fused, forming a multi-domain protein with the membrane-spanning domain (MSD) and the nucleotide-binding domain (NBD).
